Folate biosynthesis - Cobetia sp. cqz5-12
KEGG pathway cobc00790
Organism: Cobetia sp. cqz5-12 (Prokaryotes > Bacteria > other Gammaproteobacteria > Cobetia)
Projected from a reference pathway through KEGG orthologs, so not all of it need apply to this organism.
Only part of this genome's gene assignments is listed here.
Class: Metabolism > Metabolism of cofactors and vitamins

## Tetrahydrofolate biosynthesis, GTP => THF (module M00126, complete in this genome)
(1) GTP => Formamidopyrimidine nucleoside triphosphate. GTP + H2O <=> Formamidopyrimidine nucleoside triphosphate (R00428, EC 3.5.4.16). Catalysed by GTP cyclohydrolase IA: folE (F8A90_03970); GTP cyclohydrolase IB: F8A90_11215.
(2) Formamidopyrimidine nucleoside triphosphate => 2,5-Diaminopyrimidine nucleoside triphosphate. Formamidopyrimidine nucleoside triphosphate + H2O <=> 2,5-Diaminopyrimidine nucleoside triphosphate + Formate (R05046, EC 3.5.4.16). Catalysed by GTP cyclohydrolase IA: folE; GTP cyclohydrolase IB: F8A90_11215.
(3) 2,5-Diaminopyrimidine nucleoside triphosphate <=> 2,5-Diamino-6-(5'-triphosphoryl-3',4'-trihydroxy-2'-oxopentyl)-amino-4-oxopyrimidine (R05048, EC 3.5.4.16). Catalysed by GTP cyclohydrolase IA: folE; GTP cyclohydrolase IB: F8A90_11215.
(4) 2,5-Diamino-6-(5'-triphosphoryl-3',4'-trihydroxy-2'-oxopentyl)-amino-4-oxopyrimidine => 7,8-Dihydroneopterin 3'-triphosphate. 7,8-Dihydroneopterin 3'-triphosphate + H2O <=> 2,5-Diamino-6-(5'-triphosphoryl-3',4'-trihydroxy-2'-oxopentyl)-amino-4-oxopyrimidine (R04639, EC 3.5.4.16). Catalysed by GTP cyclohydrolase IA: folE; GTP cyclohydrolase IB: F8A90_11215.
(5) 7,8-Dihydroneopterin 3'-triphosphate => Dihydroneopterin phosphate. Reaction R04638.
(6) Dihydroneopterin phosphate => 7,8-Dihydroneopterin. Reaction R04621.
- Alternative to steps 5-6: 7,8-Dihydroneopterin 3'-triphosphate => 7,8-Dihydroneopterin. 7,8-Dihydroneopterin 3'-triphosphate + 3 H2O <=> 7,8-Dihydroneopterin + 3 Orthophosphate (R04620, EC 3.1.3.1). Catalysed by alkaline phosphatase D: F8A90_02630.
(7) 7,8-Dihydroneopterin => 6-(Hydroxymethyl)-7,8-dihydropterin. 7,8-Dihydroneopterin <=> Glycolaldehyde + 6-(Hydroxymethyl)-7,8-dihydropterin (R03504, EC 4.1.2.25). Catalysed by 7,8-dihydroneopterin aldolase/epimerase/oxygenase: folB (F8A90_15155).
(8) 6-(Hydroxymethyl)-7,8-dihydropterin => 6-Hydroxymethyl-7,8-dihydropterin diphosphate. ATP + 6-(Hydroxymethyl)-7,8-dihydropterin <=> AMP + 6-Hydroxymethyl-7,8-dihydropterin diphosphate (R03503, EC 2.7.6.3). Catalysed by 2-amino-4-hydroxy-6-hydroxymethyldihydropteridine diphosphokinase: folK (F8A90_00795), folK (F8A90_15150).
(9) From the product of step 7: 6-(Hydroxymethyl)-7,8-dihydropterin => Dihydropteroate. 6-(Hydroxymethyl)-7,8-dihydropterin + 4-Aminobenzoate <=> Dihydropteroate + H2O (R03066, EC 2.5.1.15). Catalysed by dihydropteroate synthase: folP (F8A90_00710).
(10) From the product of step 8: 6-Hydroxymethyl-7,8-dihydropterin diphosphate => Dihydropteroate. 6-Hydroxymethyl-7,8-dihydropterin diphosphate + 4-Aminobenzoate <=> Diphosphate + Dihydropteroate (R03067, EC 2.5.1.15). Catalysed by dihydropteroate synthase: folP.
(11) Dihydropteroate => Dihydrofolate. ATP + Dihydropteroate + L-Glutamate <=> ADP + Orthophosphate + Dihydrofolate (R02237, EC 6.3.2.12, 6.3.2.17). Catalysed by dihydrofolate synthase / folylpolyglutamate synthase: F8A90_05080.
(12) Dihydrofolate <=> Tetrahydrofolate. Tetrahydrofolate + NAD+ <=> Dihydrofolate + NADH + H+ (R00936, EC 1.5.1.3). Catalysed by dihydrofolate reductase: F8A90_13390; dihydromonapterin reductase / dihydrofolate reductase: folM (F8A90_15615). Alternatively: Tetrahydrofolate + NADP+ <=> Dihydrofolate + NADPH + H+ (R00939, EC 1.5.1.3). Catalysed by dihydrofolate reductase: F8A90_13390; dihydromonapterin reductase / dihydrofolate reductase: folM.

## Molybdenum cofactor biosynthesis, GTP => molybdenum cofactor (module M00880, complete in this genome)
(1) GTP => (8S)-3',8-Cyclo-7,8-dihydroguanosine 5'-triphosphate. GTP + S-Adenosyl-L-methionine + Reduced acceptor <=> (8S)-3',8-Cyclo-7,8-dihydroguanosine 5'-triphosphate + 5'-Deoxyadenosine + L-Methionine + Acceptor (R09394, EC 4.1.99.22). Catalysed by GTP 3',8-cyclase: moaA (F8A90_11975).
(2) (8S)-3',8-Cyclo-7,8-dihydroguanosine 5'-triphosphate => Precursor Z. (8S)-3',8-Cyclo-7,8-dihydroguanosine 5'-triphosphate + H2O <=> Precursor Z + Diphosphate (R11372, EC 4.6.1.17). Catalysed by cyclic pyranopterin monophosphate synthase: moaC (F8A90_11985).
(3) Precursor Z => Molybdopterin. Precursor Z + 2 Thiocarboxy-[sulfur-carrier protein] <=> Molybdopterin + 2 Sulfur-carrier protein (R09395, EC 2.8.1.12). Catalysed by molybdopterin synthase catalytic subunit: F8A90_11980.
(4) Molybdopterin => Adenylated molybdopterin. ATP + Molybdopterin <=> Diphosphate + Adenylated molybdopterin (R09726, EC 2.7.7.75). Catalysed by molybdopterin adenylyltransferase: moaB (F8A90_08465).
(5) Adenylated molybdopterin => Molybdoenzyme molybdenum cofactor. Adenylated molybdopterin + Molybdate <=> Molybdoenzyme molybdenum cofactor + AMP + H2O (R09735, EC 2.10.1.1). Catalysed by molybdopterin molybdotransferase: F8A90_08460, F8A90_11990.

## PreQ1 biosynthesis, GTP => 7-Aminomethyl-7-deazaguanine (module M00988, partly present)
(1) GTP => Formamidopyrimidine nucleoside triphosphate. Reaction R00428 (folE, F8A90_11215), as in step 1 of module M00126.
(2) Formamidopyrimidine nucleoside triphosphate => 2,5-Diaminopyrimidine nucleoside triphosphate. Reaction R05046 (folE, F8A90_11215), as in step 2 of module M00126.
(3) 2,5-Diaminopyrimidine nucleoside triphosphate => 2,5-Diamino-6-(5'-triphosphoryl-3',4'-trihydroxy-2'-oxopentyl)-amino-4-oxopyrimidine. Reaction R05048 (folE, F8A90_11215), as in step 3 of module M00126.
(4) 2,5-Diamino-6-(5'-triphosphoryl-3',4'-trihydroxy-2'-oxopentyl)-amino-4-oxopyrimidine => 7,8-Dihydroneopterin 3'-triphosphate. Reaction R04639 (folE, F8A90_11215), as in step 4 of module M00126.
(5) 7,8-Dihydroneopterin 3'-triphosphate => 6-Carboxy-5,6,7,8-tetrahydropterin. Reaction R09959.
(6) 6-Carboxy-5,6,7,8-tetrahydropterin => 7-Carboxy-7-carbaguanine. 6-Carboxy-5,6,7,8-tetrahydropterin <=> 7-Carboxy-7-carbaguanine + Ammonia (R10002, EC 4.3.99.3). Catalysed by 7-carboxy-7-deazaguanine synthase: queE (F8A90_12415).
(7) 7-Carboxy-7-carbaguanine => 7-Cyano-7-carbaguanine. 2 ATP + Ammonia + 7-Carboxy-7-carbaguanine <=> 2 AMP + 2 Diphosphate + 7-Cyano-7-carbaguanine (R09978, EC 6.3.4.20). Catalysed by 7-cyano-7-deazaguanine synthase: queC (F8A90_12410).
(8) 7-Cyano-7-carbaguanine => 7-Aminomethyl-7-carbaguanine. 7-Aminomethyl-7-carbaguanine + 2 NADP+ <=> 7-Cyano-7-carbaguanine + 2 NADPH + 2 H+ (R07605, EC 1.7.1.13). Catalysed by 7-cyano-7-deazaguanine reductase: queF (F8A90_14035).

## Further reactions
- GTP => 2,5-Diamino-6-(5-phospho-D-ribosylamino)pyrimidin-4(3H)-one. GTP + 4 H2O <=> Formate + 2,5-Diamino-6-(5-phospho-D-ribosylamino)pyrimidin-4(3H)-one + 2 Orthophosphate (R00425, EC 3.5.4.25). Catalysed by GTP cyclohydrolase II: ribA (F8A90_00265); 3,4-dihydroxy 2-butanone 4-phosphate synthase / GTP cyclohydrolase II: ribB (F8A90_13030).
- 7,8-Dihydroneopterin 3'-triphosphate <=> 7,8-Dihydromonapterin 3'-triphosphate (R11082, EC 5.1.99.7). Catalysed by D-erythro-7,8-dihydroneopterin triphosphate epimerase: folX (F8A90_03975).
- 7,8-Dihydroneopterin => 7,8-Dihydroxanthopterin. 7,8-Dihydroneopterin + Oxygen <=> 7,8-Dihydroxanthopterin + Formate + Glycolaldehyde (R11037, EC 1.13.11.81). Catalysed by 7,8-dihydroneopterin aldolase/epimerase/oxygenase: folB.
- 7,8-Dihydroneopterin <=> 7,8-Dihydromonapterin (R11073, EC 5.1.99.8). Catalysed by 7,8-dihydroneopterin aldolase/epimerase/oxygenase: folB.
- 7,8-Dihydromonapterin => 5,6,7,8-Tetrahydromonapterin. 5,6,7,8-Tetrahydromonapterin + NADP+ <=> 7,8-Dihydromonapterin + NADPH + H+ (R11019, EC 1.5.1.50). Catalysed by dihydromonapterin reductase / dihydrofolate reductase: folM.
- Dihydrofolate <=> Folate. Dihydrofolate + NAD+ <=> Folate + NADH + H+ (R02235, EC 1.5.1.3). Catalysed by dihydrofolate reductase: F8A90_13390.
- Folate => Tetrahydrofolate. Tetrahydrofolate + 2 NAD+ <=> Folate + 2 NADH + 2 H+ (R00937, EC 1.5.1.3). Catalysed by dihydrofolate reductase: F8A90_13390.
- Tetrahydrofolate <=> THF-L-glutamate. ATP + Tetrahydrofolate + L-Glutamate <=> ADP + Orthophosphate + THF-L-glutamate (R00942, EC 6.3.2.17). Catalysed by dihydrofolate synthase / folylpolyglutamate synthase: F8A90_05080.
- Folate => Tetrahydrofolate. Tetrahydrofolate + 2 NADP+ <=> Folate + 2 NADPH + 2 H+ (R00940, EC 1.5.1.3). Catalysed by dihydrofolate reductase: F8A90_13390.
- Dihydrofolate <=> Folate. Dihydrofolate + NADP+ <=> Folate + NADPH + H+ (R02236, EC 1.5.1.3). Catalysed by dihydrofolate reductase: F8A90_13390.
- Tetrahydrobiopterin => 4a-Hydroxytetrahydrobiopterin. L-Phenylalanine + Tetrahydrobiopterin + Oxygen <=> L-Tyrosine + 4a-Hydroxytetrahydrobiopterin (R07211, EC 1.14.16.1). Catalysed by phenylalanine-4-hydroxylase: F8A90_12365.
- 4a-Hydroxytetrahydrobiopterin => Dihydrobiopterin. 4a-Hydroxytetrahydrobiopterin <=> Dihydrobiopterin + H2O (R04734, EC 4.2.1.96). Catalysed by 4a-hydroxytetrahydrobiopterin dehydratase: F8A90_12370.
- 7,8-Dihydrobiopterin => Tetrahydrobiopterin. Tetrahydrobiopterin + NADP+ <=> 7,8-Dihydrobiopterin + NADPH + H+ (R11765, EC 1.5.1.3). Catalysed by dihydrofolate reductase: F8A90_13390.
- Molybdoenzyme molybdenum cofactor => Guanylyl molybdenum cofactor. Molybdoenzyme molybdenum cofactor + GTP <=> Guanylyl molybdenum cofactor + Diphosphate (R11581, EC 2.7.7.77). Catalysed by molybdenum cofactor guanylyltransferase: F8A90_12000.
- Molybdoenzyme molybdenum cofactor => Cytidylyl molybdenum cofactor. Molybdoenzyme molybdenum cofactor + CTP <=> Cytidylyl molybdenum cofactor + Diphosphate (R11582, EC 2.7.7.76). Catalysed by molybdenum cofactor cytidylyltransferase: F8A90_14415.
- Chorismate => 4-Amino-4-deoxychorismate. Chorismate + L-Glutamine <=> 4-Amino-4-deoxychorismate + L-Glutamate (R01716, EC 2.6.1.85). Catalysed by para-aminobenzoate synthetase component I: pabB (F8A90_02790).
- 4-Amino-4-deoxychorismate => 4-Aminobenzoate. 4-Amino-4-deoxychorismate <=> 4-Aminobenzoate + Pyruvate (R05553, EC 4.1.3.38). Catalysed by 4-amino-4-deoxychorismate lyase: pabC (F8A90_04455).
- 5,6,7,8-Tetrahydromethanopterin => Tetrahydrosarcinapterin. ATP + 5,6,7,8-Tetrahydromethanopterin + L-Glutamate <=> ADP + Orthophosphate + Tetrahydrosarcinapterin (R09594, EC 6.3.2.33). Catalysed by tetrahydromethanopterin:alpha-L-glutamate ligase: F8A90_07745.
- THF-polyglutamate <=> THF-polyglutamate. ATP + THF-polyglutamate(n) + L-Glutamate <=> ADP + Orthophosphate + THF-polyglutamate(n+1) (R04241, EC 6.3.2.17). Catalysed by dihydrofolate synthase / folylpolyglutamate synthase: F8A90_05080.

## Modules complete in this genome
- Tetrahydrofolate biosynthesis, GTP => THF (M00126)
- Molybdenum cofactor biosynthesis, GTP => molybdenum cofactor (M00880)
